One subsystem of Generated by homology with MetaCyc database (JunGeng/Microbiota-D3), a genome-scale metabolic model of Megasphaera elsdenii: 3 reactions and 7 genes.

reaction | equation | compartment | EC | gene rule | PMID
(S)-2-aceto-2-hydroxybutanoate synthase;acetohydroxybutanoate synthase;pyruvate:2-oxobutanoate acetaldehydetransferase (decarboxylating) | 2-oxobutanoate + H+ + pyruvate -> (S)-2-aceto-2-hydroxybutanoate + CO2 | system | 2.2.1.6 | WP_022497076.1 or WP_036202630.1 or WP_054335959.1 or WP_054336138.1 | -
(R)-2,3-dihydroxy-3-methylpentanoate isomeroreductase;(R)-2,3-dihydroxy-3-methylpentanoate:NADP+ oxidoreductase (isomerizing) | (S)-2-aceto-2-hydroxybutanoate + NADPH + H+ -> (R)-2,3-dihydroxy-3-methylpentanoate + NADP+ | system | 1.1.1.86 | WP_014015285.1 or WP_014015626.1 | -
2,3-dihydroxy-3-methylvalerate hydro-lyase;(R)-2,3-dihydroxy-3-methylpentanoate dehydratase;dihydroxy-acid dehydratase | (R)-2,3-dihydroxy-3-methylpentanoate -> (S)-3-methyl-2-oxopentanoate + H2O | system | 4.2.1.9 | WP_054335958.1 | -

Subsystem: L-isoleucine biosynthesis III